Cardiolipin Biosynthesis CL(18:4(6Z,9Z,12Z,15Z)/16:0/18:4(6Z,9Z,12Z,15Z)/20:2(11Z,14Z)) (SMP0219137)

Organism: Homo sapiens
Category: Metabolite Pathway / Metabolic

Summary
Cardiolipin (CL) is an important component of the inner mitochondrial membrane where it constitutes about 20% of the total lipid composition. It is essential for the optimal function of numerous enzymes that are involved in mitochondrial energy metabolism (Wikipedia). Cardiolipin biosynthesis occurs mainly in the mitochondria, but there also exists an alternative synthesis route for CDP-diacylglycerol that takes place in the endoplasmic reticulum. This second route may supplement this pathway. All membrane-localized enzymes are coloured dark green in the image. First, dihydroxyacetone phosphate (or glycerone phosphate) from glycolysis is used by the cytosolic enzyme glycerol-3-phosphate dehydrogenase [NAD(+)] to synthesize sn-glycerol 3-phosphate. Second, the mitochondrial outer membrane enzyme glycerol-3-phosphate acyltransferase esterifies an acyl-group to the sn-1 position of sn-glycerol 3-phosphate to form 1-acyl-sn-glycerol 3-phosphate (lysophosphatidic acid or LPA). Third, the enzyme 1-acyl-sn-glycerol-3-phosphate acyltransferase converts LPA into phosphatidic acid (PA or 1,2-diacyl-sn-glycerol 3-phosphate) by esterifying an acyl-group to the sn-2 position of the glycerol backbone. PA is then transferred to the inner mitochondrial membrane to continue cardiolipin synthesis. Fourth, magnesium-dependent phosphatidate cytidylyltransferase catalyzes the conversion of PA into CDP-diacylglycerol. Fifth, CDP-diacylglycerol--glycerol-3-phosphate 3-phosphatidyltransferase synthesizes phosphatidylglycerophosphate (PGP). Sixth, phosphatidylglycerophosphatase and protein-tyrosine phosphatase dephosphorylates PGP to form phosphatidylglycerol (PG). Last, cardiolipin synthase catalyzes the synthesis of cardiolipin by transferring a phosphatidyl group from a second CDP-diacylglycerol to PG. It requires a divalent metal cation cofactor.

Proteins
Glycerol-3-phosphate dehydrogenase [NAD(+)], cytoplasmic (GPD1, P21695); 1-Acyl-sn-glycerol-3-phosphate acyltransferase epsilon (AGPAT5, Q9NUQ2); Phosphatidate cytidylyltransferase 2 (CDS2, O95674); CDP-diacylglycerol--glycerol-3-phosphate 3-phosphatidyltransferase, mitochondrial (PGS1, Q32NB8); Phosphatidylglycerophosphatase and protein-tyrosine phosphatase 1 (PTPMT1, Q8WUK0); Cardiolipin synthase (CRLS1, Q9UJA2); Glycerol-3-phosphate acyltransferase

Genes in the diagram
GPAM

Metabolites
Coenzyme A; Cytidine monophosphate; Cytidine triphosphate; Dihydroxyacetone phosphate; Glycerol 3-phosphate; Hydrogen Ion; LysoPA(18:4(6Z,9Z,12Z,15Z)/0:0); NAD; NADH; PA(18:4(6Z,9Z,12Z,15Z)/16:0); PG(16:0/16:0); Phosphate; Pyrophosphate; Stearidonoyl-CoA; Water

Reactions among these elements
1. Dihydroxyacetone phosphate + NADH => Glycerol 3-phosphate + NAD; enzyme: Glycerol-3-phosphate dehydrogenase [NAD(+)], cytoplasmic (GPD1)
2. Stearidonoyl-CoA + Glycerol 3-phosphate => Coenzyme A + LysoPA(18:4(6Z,9Z,12Z,15Z)/0:0); enzyme: Glycerol-3-phosphate acyltransferase (GPAM)

References
PMID 16678169, PMID 21173190, PMID 22409430, PMID 18238778, PMID 16460752, PMID 24549054, PMID 7772607, PMID 14702039, PMID 17974005